# Metabolic pathways - Elizabethkingia anophelis FMS-007 (part 4 of 6)
KEGG pathway emn01100
Organism: Elizabethkingia anophelis FMS-007 (Prokaryotes > Bacteria > Bacteroidota > Elizabethkingia)
The steps and any description are KEGG's general ones. This genome's genes are matched to them by orthology.

Assimilatory sulfate reduction, sulfate => H2S (module M00176, partly present):
3) 3'-Phosphoadenylyl sulfate <=> Sulfite. Thioredoxin + 3'-Phosphoadenylyl sulfate <=> Thioredoxin disulfide + Sulfite + Adenosine 3',5'-bisphosphate (R02021, EC 1.8.4.8). Catalysed by phosphoadenosine phosphosulfate reductase: M876_13470.
4) Sulfite <=> Hydrogen sulfide. Hydrogen sulfide + 3 NADP+ + 3 H2O <=> Sulfite + 3 NADPH + 3 H+ (R00858, EC 1.8.1.2). Catalysed by sulfite reductase (NADPH) flavoprotein alpha-component: M876_13440, M876_15435; sulfite reductase (NADPH) hemoprotein beta-component: M876_13435.

Isoleucine biosynthesis, pyruvate => 2-oxobutanoate (module M00535, partly present):
1) Pyruvate <=> (R)-2-Methylmalate. Reaction R07399. No gene is listed for this step.
2) (R)-2-Methylmalate <=> 2-Methylmaleate. (R)-2-Methylmalate <=> 2-Methylmaleate + H2O (R03896, EC 4.2.1.35). Catalysed by 3-isopropylmalate/(R)-2-methylmalate dehydratase large subunit: M876_09915; 3-isopropylmalate/(R)-2-methylmalate dehydratase small subunit: M876_09910.
3) 2-Methylmaleate <=> D-erythro-3-Methylmalate. 2-Methylmaleate + H2O <=> D-erythro-3-Methylmalate (R03898, EC 4.2.1.35). Catalysed by 3-isopropylmalate/(R)-2-methylmalate dehydratase large subunit: M876_09915; 3-isopropylmalate/(R)-2-methylmalate dehydratase small subunit: M876_09910.
4) D-erythro-3-Methylmalate <=> 2-Oxobutanoate. 2-Oxobutanoate + CO2 + NADH + H+ <=> D-erythro-3-Methylmalate + NAD+ (R00994, EC 1.1.1.85). Catalysed by 3-isopropylmalate dehydrogenase: M876_09905.

Hydroxyproline degradation, trans-4-hydroxy-L-proline => 2-oxoglutarate (module M00948, partly present):
1) Hydroxyproline <=> cis-4-Hydroxy-D-proline (R03296, EC 5.1.1.8). Catalysed by 4-hydroxyproline epimerase: M876_08005.
2) cis-4-Hydroxy-D-proline <=> 1-Pyrroline-4-hydroxy-2-carboxylate. Reaction R11428. No gene is listed for this step.
3) 1-Pyrroline-4-hydroxy-2-carboxylate <=> 2,5-Dioxopentanoate. 1-Pyrroline-4-hydroxy-2-carboxylate + H2O <=> 2,5-Dioxopentanoate + Ammonia (R02280, EC 3.5.4.22). Catalysed by 1-pyrroline-4-hydroxy-2-carboxylate deaminase: M876_08020.
4) 2,5-Dioxopentanoate <=> 2-Oxoglutarate. 2,5-Dioxopentanoate + NADP+ + H2O <=> 2-Oxoglutarate + NADPH + H+ (R00264, EC 1.2.1.26). Catalysed by 2,5-dioxopentanoate dehydrogenase: M876_08015.

UDP-MurNAc biosynthesis, anhMurNAc => UDP-MurNAc (module M00996, partly present):
1) 1,6-Anhydro-N-acetyl-beta-muramate <=> N-Acetylmuramic acid 6-phosphate. ATP + 1,6-Anhydro-N-acetyl-beta-muramate + H2O <=> ADP + N-Acetylmuramic acid 6-phosphate (R12755, EC 2.7.1.170). Catalysed by anhydro-N-acetylmuramic acid kinase: M876_06755.
2) N-Acetylmuramic acid 6-phosphate <=> N-Acetylmuramate. Reaction R11785. No gene is listed for this step.
3) N-Acetylmuramate <=> N-Acetylmuramic acid alpha-1-phosphate. N-Acetylmuramate + ATP <=> N-Acetylmuramic acid alpha-1-phosphate + ADP (R11024, EC 2.7.1.221). Catalysed by N-acetylmuramate 1-kinase: M876_15925.
4) N-Acetylmuramic acid alpha-1-phosphate <=> UDP-N-acetylmuramate. N-Acetylmuramic acid alpha-1-phosphate + UTP <=> UDP-N-acetylmuramate + Diphosphate (R11025, EC 2.7.7.99). Catalysed by N-acetyl-alpha-D-muramate 1-phosphate uridylyltransferase: M876_15940.

Serine biosynthesis, glycerate-3P => serine (module M00020, partly present):
1) 3-Phospho-D-glycerate <=> 3-Phosphonooxypyruvate. 3-Phospho-D-glycerate + NAD+ <=> 3-Phosphonooxypyruvate + NADH + H+ (R01513, EC 1.1.1.95). Catalysed by D-3-phosphoglycerate dehydrogenase / 2-oxoglutarate reductase: M876_07340, M876_09020, M876_16060.
2) 3-Phosphonooxypyruvate <=> O-Phospho-L-serine. O-Phospho-L-serine + 2-Oxoglutarate <=> 3-Phosphonooxypyruvate + L-Glutamate (R04173, EC 2.6.1.52). Catalysed by phosphoserine aminotransferase: M876_09015.
3) O-Phospho-L-serine <=> L-Serine. Reaction R00582. No gene is listed for this step.

Propanoyl-CoA metabolism, propanoyl-CoA => succinyl-CoA (module M00741, partly present):
1) Propanoyl-CoA <=> (S)-Methylmalonyl-CoA. Reaction R01859. No gene is listed for this step.
2) (S)-Methylmalonyl-CoA <=> (R)-Methylmalonyl-CoA. (R)-Methylmalonyl-CoA <=> (S)-Methylmalonyl-CoA (R02765, EC 5.1.99.1). Catalysed by methylmalonyl-CoA/ethylmalonyl-CoA epimerase: M876_12275.
3) (R)-Methylmalonyl-CoA <=> Succinyl-CoA (R00833, EC 5.4.99.2). Catalysed by methylmalonyl-CoA mutase: M876_08300, M876_16375.

Glycogen degradation, glycogen => glucose-6P (module M00855, partly present):
1) Starch <=> D-Glucose 1-phosphate. Starch + Orthophosphate <=> Amylose + D-Glucose 1-phosphate (R02111, EC 2.4.1.1). Catalysed by glycogen phosphorylase: M876_04215; 4-alpha-glucanotransferase: M876_00660.
2) D-Glucose 1-phosphate <=> D-Glucose 6-phosphate (R08639, EC 5.4.2.2). Catalysed by phosphoglucomutase: M876_10175.

Guanine ribonucleotide degradation, GMP => Urate (module M00959, partly present):
1) GMP <=> Guanosine. GMP + H2O <=> Guanosine + Orthophosphate (R01227, EC 3.1.3.5). Catalysed by 5'-nucleotidase: M876_01750; 5'/3'-nucleotidase: M876_17290.
2) Guanosine <=> Guanine. Guanosine + Orthophosphate <=> Guanine + alpha-D-Ribose 1-phosphate (R02147, EC 2.4.2.1). Catalysed by purine-nucleoside phosphorylase: deoD.
3) Guanine <=> Xanthine. Reaction R01676. No gene is listed for this step.
4) Xanthine <=> Urate. Reaction R02103 or R02107. No gene is listed for this step.

UDP-GalNAcA biosynthesis, UDP-GlcNAc => UDP-GalNAcA (module M01036, partly present):
1) UDP-N-acetyl-alpha-D-glucosamine <=> UDP-N-acetyl-2-amino-2-deoxy-D-glucuronate. UDP-N-acetyl-alpha-D-glucosamine + 2 NAD+ + H2O <=> UDP-N-acetyl-2-amino-2-deoxy-D-glucuronate + 2 NADH + 2 H+ (R00421, EC 1.1.1.136). Catalysed by UDP-N-acetyl-D-glucosamine/UDP-N-acetyl-D-galactosamine dehydrogenase: M876_11930.
2) UDP-N-acetyl-2-amino-2-deoxy-D-glucuronate <=> UDP-N-acetyl-D-galactosaminuronic acid. Reaction R08706. No gene is listed for this step.
3) From the substrate of step 1: UDP-N-acetyl-alpha-D-glucosamine <=> UDP-N-acetyl-D-galactosamine. Reaction R00418. No gene is listed for this step.
4) UDP-N-acetyl-D-galactosamine <=> UDP-N-acetyl-D-galactosaminuronic acid. UDP-N-acetyl-D-galactosamine + 2 NAD+ + H2O <=> UDP-N-acetyl-D-galactosaminuronic acid + 2 NADH + 2 H+ (R06894, EC 1.1.1.-). Catalysed by UDP-N-acetyl-D-glucosamine/UDP-N-acetyl-D-galactosamine dehydrogenase: M876_11930.

Zeaxanthin biosynthesis, lycopene => beta-carotene => zeaxanthin (module M01045, partly present):
1) Lycopene <=> gamma-Carotene. Reaction R05341. No gene is listed for this step.
2) gamma-Carotene <=> beta-Carotene. Reaction R03824. No gene is listed for this step.
3) beta-Carotene => beta-Cryptoxanthin. beta-Carotene + 2 Reduced ferredoxin + H+ + Oxygen <=> beta-Cryptoxanthin + 2 Oxidized ferredoxin + H2O (R07558, EC 1.14.15.24). Catalysed by beta-carotene 3-hydroxylase: M876_11750.
4) beta-Cryptoxanthin => Zeaxanthin. beta-Cryptoxanthin + 2 Reduced ferredoxin + H+ + Oxygen <=> Zeaxanthin + 2 Oxidized ferredoxin + H2O (R07559, EC 1.14.15.24). Catalysed by beta-carotene 3-hydroxylase: M876_11750.

Further reactions:
  (S)-3-Hydroxyhexadecanoyl-CoA <=> 3-Oxopalmitoyl-CoA. (S)-3-Hydroxyhexadecanoyl-CoA + NAD+ <=> 3-Oxopalmitoyl-CoA + NADH + H+ (R04737, EC 1.1.1.35). Catalysed by 3-hydroxyacyl-CoA dehydrogenase: M876_02675; 3-hydroxyacyl-CoA dehydrogenase: M876_08245.
  3-Oxopalmitoyl-CoA <=> Tetradecanoyl-CoA + Acetyl-CoA. Tetradecanoyl-CoA + Acetyl-CoA <=> CoA + 3-Oxopalmitoyl-CoA (R03991, EC 2.3.1.16). Catalysed by acetyl-CoA acyltransferase: M876_08235.
  (S)-3-Hydroxytetradecanoyl-CoA <=> 3-Oxotetradecanoyl-CoA. (S)-3-Hydroxytetradecanoyl-CoA + NAD+ <=> 3-Oxotetradecanoyl-CoA + NADH (R04739, EC 1.1.1.35). Catalysed by 3-hydroxyacyl-CoA dehydrogenase: M876_02675; 3-hydroxyacyl-CoA dehydrogenase: M876_08245.
  3-Oxotetradecanoyl-CoA <=> Lauroyl-CoA + Acetyl-CoA. Lauroyl-CoA + Acetyl-CoA <=> CoA + 3-Oxotetradecanoyl-CoA (R03858, EC 2.3.1.16). Catalysed by acetyl-CoA acyltransferase: M876_08235.
  (S)-3-Hydroxydodecanoyl-CoA <=> 3-Oxododecanoyl-CoA. (S)-3-Hydroxydodecanoyl-CoA + NAD+ <=> 3-Oxododecanoyl-CoA + NADH + H+ (R04741, EC 1.1.1.35). Catalysed by 3-hydroxyacyl-CoA dehydrogenase: M876_02675; 3-hydroxyacyl-CoA dehydrogenase: M876_08245.
  3-Oxododecanoyl-CoA <=> Decanoyl-CoA + Acetyl-CoA. Decanoyl-CoA + Acetyl-CoA <=> CoA + 3-Oxododecanoyl-CoA (R04742, EC 2.3.1.16). Catalysed by acetyl-CoA acyltransferase: M876_08235.
  (S)-Hydroxydecanoyl-CoA <=> 3-Oxodecanoyl-CoA. (S)-Hydroxydecanoyl-CoA + NAD+ <=> 3-Oxodecanoyl-CoA + NADH + H+ (R04743, EC 1.1.1.35). Catalysed by 3-hydroxyacyl-CoA dehydrogenase: M876_02675; 3-hydroxyacyl-CoA dehydrogenase: M876_08245.
  3-Oxodecanoyl-CoA <=> Octanoyl-CoA + Acetyl-CoA. Octanoyl-CoA + Acetyl-CoA <=> CoA + 3-Oxodecanoyl-CoA (R03778, EC 2.3.1.16). Catalysed by acetyl-CoA acyltransferase: M876_08235.
  (S)-3-Hydroxyoctanoyl-CoA <=> 3-Oxooctanoyl-CoA. (S)-3-Hydroxyoctanoyl-CoA + NAD+ <=> 3-Oxooctanoyl-CoA + NADH + H+ (R04745, EC 1.1.1.35). Catalysed by 3-hydroxyacyl-CoA dehydrogenase: M876_02675; 3-hydroxyacyl-CoA dehydrogenase: M876_08245.
  3-Oxooctanoyl-CoA <=> Hexanoyl-CoA + Acetyl-CoA. Hexanoyl-CoA + Acetyl-CoA <=> CoA + 3-Oxooctanoyl-CoA (R04747, EC 2.3.1.16). Catalysed by acetyl-CoA acyltransferase: M876_08235.
  (S)-Hydroxyhexanoyl-CoA <=> 3-Oxohexanoyl-CoA. (S)-Hydroxyhexanoyl-CoA + NAD+ <=> 3-Oxohexanoyl-CoA + NADH + H+ (R04748, EC 1.1.1.35). Catalysed by 3-hydroxyacyl-CoA dehydrogenase: M876_02675; 3-hydroxyacyl-CoA dehydrogenase: M876_08245.
  3-Oxohexanoyl-CoA <=> Butanoyl-CoA + Acetyl-CoA. Acetyl-CoA + Butanoyl-CoA <=> CoA + 3-Oxohexanoyl-CoA (R01177, EC 2.3.1.16, 2.3.1.9). Catalysed by acetyl-CoA C-acetyltransferase: M876_02800, M876_02815, M876_08365; acetyl-CoA acyltransferase: M876_08235.
  Crotonoyl-CoA <=> (S)-3-Hydroxybutanoyl-CoA. (S)-3-Hydroxybutanoyl-CoA <=> Crotonoyl-CoA + H2O (R03026, EC 4.2.1.150). Catalysed by short-chain-enoyl-CoA hydratase: M876_16020.
  (S)-3-Hydroxybutanoyl-CoA <=> Acetoacetyl-CoA. (S)-3-Hydroxybutanoyl-CoA + NAD+ <=> Acetoacetyl-CoA + NADH + H+ (R01975, EC 1.1.1.35). Catalysed by 3-hydroxyacyl-CoA dehydrogenase: M876_02675; 3-hydroxyacyl-CoA dehydrogenase: M876_08245.
  Delta7-Avenasterol <=> 5-Dehydroavenasterol. Delta7-Avenasterol + 2 Ferrocytochrome b5 + Oxygen + 2 H+ <=> 5-Dehydroavenasterol + 2 Ferricytochrome b5 + 2 H2O (R07486, EC 1.14.19.20). Catalysed by Delta7-sterol 5-desaturase: M876_02940.
  Episterol <=> 5-Dehydroepisterol. Episterol + 2 Ferrocytochrome b5 + Oxygen + 2 H+ <=> 5-Dehydroepisterol + 2 Ferricytochrome b5 + 2 H2O (R07491, EC 1.14.19.20). Catalysed by Delta7-sterol 5-desaturase: M876_02940.
  Lathosterol <=> 7-Dehydrocholesterol. Lathosterol + 2 Ferrocytochrome b5 + Oxygen + 2 H+ <=> 7-Dehydrocholesterol + 2 Ferricytochrome b5 + 2 H2O (R07215, EC 1.14.19.20). Catalysed by Delta7-sterol 5-desaturase: M876_02940.
  3-Oxo-OPC8-CoA <=> OPC6-CoA. OPC6-CoA + Acetyl-CoA <=> CoA + 3-Oxo-OPC8-CoA (R07891, EC 2.3.1.16). Catalysed by acetyl-CoA acyltransferase: M876_08235.
  3-Oxo-OPC6-CoA <=> OPC4-CoA. OPC4-CoA + Acetyl-CoA <=> CoA + 3-Oxo-OPC6-CoA (R07895, EC 2.3.1.16). Catalysed by acetyl-CoA acyltransferase: M876_08235.
  3-Oxo-OPC4-CoA <=> (+)-7-Isojasmonic acid CoA. (+)-7-Isojasmonic acid CoA + Acetyl-CoA <=> CoA + 3-Oxo-OPC4-CoA (R07899, EC 2.3.1.16). Catalysed by acetyl-CoA acyltransferase: M876_08235.
  (2S)-Ethylmalonyl-CoA <=> (2R)-Ethylmalonyl-CoA (R09979, EC 5.1.99.1). Catalysed by methylmalonyl-CoA/ethylmalonyl-CoA epimerase: M876_12275.
  2-Oxoglutarate <=> L-Glutamate. L-Glutamate + NADP+ + H2O <=> 2-Oxoglutarate + Ammonia + NADPH + H+ (R00248, EC 1.4.1.13, 1.4.1.4). Catalysed by glutamate dehydrogenase (NADP+): M876_17860; glutamate synthase (NADPH) large chain: M876_10000; glutamate synthase (NADPH) small chain: gltD (M876_09995).
  D-Erythrose 4-phosphate + Glycerone phosphate <=> Sedoheptulose 1,7-bisphosphate. Sedoheptulose 1,7-bisphosphate <=> Glycerone phosphate + D-Erythrose 4-phosphate (R01829, EC 4.1.2.13). Catalysed by fructose-bisphosphate aldolase, class II: M876_16650.
  5'-Methylthioadenosine <=> 5-Methylthio-D-ribose. 5'-Methylthioadenosine + H2O <=> Adenine + 5-Methylthio-D-ribose (R01401, EC 3.2.2.9). Catalysed by adenosylhomocysteine nucleosidase: M876_17270.
  5-Oxopentanoate <=> Glutarate. 5-Oxopentanoate + NAD+ + H2O <=> Glutarate + NADH + H+ (R02401, EC 1.2.1.20). Catalysed by succinate-semialdehyde dehydrogenase / glutarate-semialdehyde dehydrogenase: M876_00615.
  Glutaryl-CoA <=> Crotonoyl-CoA. Glutaryl-CoA + Electron-transferring flavoprotein <=> Crotonoyl-CoA + Reduced electron-transferring flavoprotein + CO2 (R02488, EC 1.3.8.6). Catalysed by glutaryl-CoA dehydrogenase: M876_02865, M876_08540.
  L-2-Aminoadipate 6-semialdehyde <=> L-2-Aminoadipate (R13037). Catalysed by L-aminoadipate-semialdehyde dehydrogenase: M876_07535.
  2-Phosphoglycolate <=> Glycolate. 2-Phosphoglycolate + H2O <=> Glycolate + Orthophosphate (R01334, EC 3.1.3.18). Catalysed by phosphoglycolate phosphatase: M876_11730.
  Malonyl-[acp] methyl ester <=> 3-Ketoglutaryl-[acp] methyl ester. Malonyl-[acp] methyl ester + Malonyl-[acyl-carrier protein] <=> 3-Ketoglutaryl-[acp] methyl ester + CO2 + Acyl-carrier protein (R10115, EC 2.3.1.179). Catalysed by 3-oxoacyl-[acyl-carrier-protein] synthase II: M876_00640, M876_05030, M876_05720.
  3-Ketoglutaryl-[acp] methyl ester <=> 3-Hydroxyglutaryl-[acp] methyl ester. 3-Ketoglutaryl-[acp] methyl ester + NADPH + H+ <=> 3-Hydroxyglutaryl-[acp] methyl ester + NADP+ (R10116, EC 1.1.1.100). Catalysed by 3-oxoacyl-[acyl-carrier protein] reductase: M876_17260.
  Glutaryl-[acp] methyl ester <=> 3-Ketopimeloyl-[acp] methyl ester. Glutaryl-[acp] methyl ester + Malonyl-[acyl-carrier protein] <=> 3-Ketopimeloyl-[acp] methyl ester + CO2 + Acyl-carrier protein (R10119, EC 2.3.1.179). Catalysed by 3-oxoacyl-[acyl-carrier-protein] synthase II: M876_00640, M876_05030, M876_05720.
  3-Ketopimeloyl-[acp] methyl ester <=> 3-Hydroxypimeloyl-[acp] methyl ester. 3-Ketopimeloyl-[acp] methyl ester + NADPH + H+ <=> 3-Hydroxypimeloyl-[acp] methyl ester + NADP+ (R10120, EC 1.1.1.100). Catalysed by 3-oxoacyl-[acyl-carrier protein] reductase: M876_17260.
  Uridine <=> alpha-D-Ribose 1-phosphate. Uridine + Orthophosphate <=> Uracil + alpha-D-Ribose 1-phosphate (R01876, EC 2.4.2.3). Catalysed by uridine phosphorylase: M876_08945.
  2-Methoxy-6-all-trans-polyprenyl-1,4-benzoquinol <=> 5-Methoxy-2-methyl-3-(all-trans-polyprenyl)benzene-1,4-diol. S-Adenosyl-L-methionine + 2-Methoxy-6-all-trans-polyprenyl-1,4-benzoquinol <=> S-Adenosyl-L-homocysteine + 5-Methoxy-2-methyl-3-(all-trans-polyprenyl)benzene-1,4-diol (R09737, EC 2.1.1.201). Catalysed by demethylmenaquinone methyltransferase / 2-methoxy-6-polyprenyl-1,4-benzoquinol methylase: M876_05235.
  Cob(II)yrinate a,c diamide <=> Adenosyl cobyrinate a,c diamide. 2 ATP + 2 Cob(II)yrinate a,c diamide + [Reduced NADPH---hemoprotein reductase] <=> 2 Triphosphate + 2 Adenosyl cobyrinate a,c diamide + [Oxidized NADPH---hemoprotein reductase] (R12184, EC 2.5.1.17). Catalysed by cob(I)alamin adenosyltransferase: M876_13565.
  2-Hydroxy-6-ketononatrienedioate <=> 2-Hydroxy-2,4-pentadienoate. 2-Hydroxy-6-ketononatrienedioate + H2O <=> 2-Hydroxy-2,4-pentadienoate + Fumarate (R06789, EC 3.7.1.14). Catalysed by 2-hydroxy-6-oxonona-2,4-dienedioate hydrolase: M876_17610.
  (GlcA)2 (GlcNAc)2 (S)2 <=> (GlcA)2 (GlcNAc)1 (S)2. G13038 + H2O <=> G13039 + N-Acetyl-D-glucosamine (R07816, EC 3.2.1.50). Catalysed by alpha-N-acetylglucosaminidase: M876_14515.
  Coproporphyrin III <=> Fe-coproporphyrin III. Fe-coproporphyrin III + 2 H+ <=> Coproporphyrin III + Fe2+ (R11329, EC 4.99.1.9). Catalysed by protoporphyrin/coproporphyrin ferrochelatase: M876_00955.
  L-Leucine <=> 4-Methyl-2-oxopentanoate. L-Leucine + 2-Oxoglutarate <=> 4-Methyl-2-oxopentanoate + L-Glutamate (R01090, EC 2.6.1.42). Catalysed by branched-chain amino acid aminotransferase: M876_07260.
  4-Methyl-2-oxopentanoate + Thiamin diphosphate <=> 3-Methyl-1-hydroxybutyl-ThPP + CO2 (R07601, EC 1.2.4.4). Catalysed by 2-oxoisovalerate dehydrogenase E1 component: M876_10610.
  3-Methyl-1-hydroxybutyl-ThPP + Enzyme N6-(lipoyl)lysine <=> [Dihydrolipoyllysine-residue (2-methylpropanoyl)transferase] S-(3-methylbutanoyl)dihydrolipoyllysine + Thiamin diphosphate (R07602, EC 1.2.4.4). Catalysed by 2-oxoisovalerate dehydrogenase E1 component: M876_10610.
  3-Methylcrotonyl-CoA <=> 3-Methylglutaconyl-CoA. ATP + 3-Methylcrotonyl-CoA + HCO3- <=> ADP + Orthophosphate + 3-Methylglutaconyl-CoA (R04138, EC 6.4.1.4). Catalysed by 3-methylcrotonyl-CoA carboxylase beta subunit: M876_00690.
  (S)-3-Hydroxy-3-methylglutaryl-CoA <=> Acetoacetate. (S)-3-Hydroxy-3-methylglutaryl-CoA <=> Acetyl-CoA + Acetoacetate (R01360, EC 4.1.3.4). Catalysed by hydroxymethylglutaryl-CoA lyase: M876_17995.
  Coenzyme M 7-mercaptoheptanoylthreonine-phosphate heterodisulfide <=> Coenzyme B + Coenzyme M. Coenzyme M 7-mercaptoheptanoylthreonine-phosphate heterodisulfide + Dihydromethanophenazine <=> Coenzyme B + Coenzyme M + Methanophenazine (R04540, EC 1.8.98.1). Catalysed by heterodisulfide reductase subunit D: M876_16265.
  Anthraniloyl-CoA <=> 2-Methylquinolin-4-ol. Anthraniloyl-CoA + 2 Malonyl-CoA <=> 2-Methylquinolin-4-ol + 3 CO2 + 3 CoA (R12049, EC 2.3.1.-). Catalysed by acyl carrier protein: M876_00645, M876_13630.
  Indoleglycerol phosphate <=> Indole. Indoleglycerol phosphate <=> Indole + D-Glyceraldehyde 3-phosphate (R02340, EC 4.2.1.20). Catalysed by tryptophan synthase alpha chain: M876_07605; tryptophan synthase beta chain: M876_07610.
  Nitric oxide <=> Nitrous oxide. 2 Nitric oxide + 2 Ferrocytochrome c + 2 H+ <=> Nitrous oxide + 2 Ferricytochrome c + H2O (R00294, EC 1.7.2.5). Catalysed by nitric oxide reductase subunit B: M876_03165.
  Acetate <=> Acetyl-CoA. ATP + Acetate + CoA <=> AMP + Diphosphate + Acetyl-CoA (R00235, EC 6.2.1.1). Catalysed by acetyl-CoA synthetase: M876_07385.
  5,10-Methylenetetrahydrofolate <=> 5-Methyltetrahydrofolate. 5-Methyltetrahydrofolate + NAD+ <=> 5,10-Methylenetetrahydrofolate + NADH + H+ (R07168, EC 1.5.1.54). Catalysed by methylenetetrahydrofolate reductase (NADH): M876_15060.
  2-Oxo-3-hydroxy-4-phosphobutanoate <=> O-Phospho-4-hydroxy-L-threonine. O-Phospho-4-hydroxy-L-threonine + 2-Oxoglutarate <=> 2-Oxo-3-hydroxy-4-phosphobutanoate + L-Glutamate (R05085, EC 2.6.1.52). Catalysed by phosphoserine aminotransferase: M876_09015.
  3-Amino-2-oxopropyl phosphate <=> Pyridoxine phosphate. 3-Amino-2-oxopropyl phosphate + 1-Deoxy-D-xylulose 5-phosphate <=> Pyridoxine phosphate + Orthophosphate + 2 H2O (R05838, EC 2.6.99.2). Catalysed by pyridoxine 5-phosphate synthase: M876_12910.
  Pyridoxine phosphate <=> Pyridoxal phosphate. Pyridoxine phosphate + Oxygen <=> Hydrogen peroxide + Pyridoxal phosphate (R00278, EC 1.4.3.5). Catalysed by pyridoxamine 5'-phosphate oxidase: M876_01225.
  Thiamin monophosphate <=> Thiamine. Thiamin monophosphate + H2O <=> Thiamine + Orthophosphate (R02135, EC 3.1.3.1, 3.1.3.100). Catalysed by alkaline phosphatase: M876_05945, M876_09535; ribosome biogenesis GTPase / thiamine phosphate phosphatase: M876_07150.
  Thiamine <=> Thiamin diphosphate. ATP + Thiamine <=> AMP + Thiamin diphosphate (R00619, EC 2.7.6.2). Catalysed by thiamine pyrophosphokinase: M876_13560.
  Carbamoyl phosphate <=> N-Carbamoyl-L-aspartate. Carbamoyl phosphate + L-Aspartate <=> Orthophosphate + N-Carbamoyl-L-aspartate (R01397, EC 2.1.3.2). Catalysed by aspartate carbamoyltransferase catalytic subunit: M876_07390.
  N-Carbamoyl-L-aspartate <=> (S)-Dihydroorotate. (S)-Dihydroorotate + H2O <=> N-Carbamoyl-L-aspartate (R01993, EC 3.5.2.3). Catalysed by dihydroorotase: M876_14535.
  (S)-Dihydroorotate <=> Orotate. (S)-Dihydroorotate + Fumarate <=> Orotate + Succinate (R01867, EC 1.3.98.1). Catalysed by dihydroorotate dehydrogenase (fumarate): M876_00490.
  Orotate + 5-Phospho-alpha-D-ribose 1-diphosphate <=> Orotidine 5'-phosphate. Orotidine 5'-phosphate + Diphosphate <=> Orotate + 5-Phospho-alpha-D-ribose 1-diphosphate (R01870, EC 2.4.2.10). Catalysed by uridine monophosphate synthetase: M876_02200.
  Orotidine 5'-phosphate <=> UMP. Orotidine 5'-phosphate <=> UMP + CO2 (R00965, EC 4.1.1.23). Catalysed by uridine monophosphate synthetase: M876_02200.
  L-Threonine <=> 2-Oxobutanoate. L-Threonine <=> 2-Oxobutanoate + Ammonia (R00996, EC 4.3.1.19). Catalysed by threonine dehydratase: M876_14230.
  (Gal)1 (GlcNAc)2 (S)1 <=> (Gal)1 (GlcNAc)1 (S)1. G13074 + H2O <=> G01391 + N-Acetyl-D-glucosamine (R07809, EC 3.2.1.52). Catalysed by hexosaminidase: M876_00225, M876_04365, M876_06150, M876_09360.
  (Gal)1 (GlcNAc)2 (S)2 <=> (Gal)1 (GlcNAc)1 (S)1. G13073 + H2O <=> G01391 + N-Acetyl-D-glucosamine 6-sulfate (R07810, EC 3.2.1.52). Catalysed by hexosaminidase: M876_00225, M876_04365, M876_06150, M876_09360.
  S-Adenosyl-L-homocysteine <=> S-Ribosyl-L-homocysteine. S-Adenosyl-L-homocysteine + H2O <=> S-Ribosyl-L-homocysteine + Adenine (R00194, EC 3.2.2.9). Catalysed by adenosylhomocysteine nucleosidase: M876_17270.
  7,8-Dihydroneopterin 3'-triphosphate <=> 6-Pyruvoyltetrahydropterin. 7,8-Dihydroneopterin 3'-triphosphate <=> 6-Pyruvoyltetrahydropterin + Triphosphate (R04286, EC 4.2.3.12). Catalysed by 6-pyruvoyltetrahydropterin/6-carboxytetrahydropterin synthase: M876_01895.
  (2R)-3-Sulfolactate <=> 3-Sulfopyruvate. (2R)-3-Sulfolactate + NAD+ <=> 3-Sulfopyruvate + NADH + H+ (R07136, EC 1.1.1.37). Catalysed by malate dehydrogenase: M876_02175.
  N-Acetylornithine <=> L-Ornithine. N-Acetylornithine + H2O <=> Acetate + L-Ornithine (R00669, EC 3.5.1.16). Catalysed by acetylornithine deacetylase: M876_16160.
  5-Carboxymethyl-2-hydroxymuconate <=> 5-Carboxy-2-oxohept-3-enedioate (R04379, EC 5.3.3.10). Catalysed by 5-carboxymethyl-2-hydroxymuconate isomerase: M876_01355.
  1-Dephospho-KDO2-lipid A <=> 1-PEtN-KDO2-lipid A. Phosphatidylethanolamine + 1-Dephospho-KDO2-lipid A <=> Diacylglycerol + 1-PEtN-KDO2-lipid A (R12202, EC 2.7.8.43). Catalysed by lipid A ethanolaminephosphotransferase: M876_05895.
  L-Serine <=> Pyruvate. L-Serine <=> Pyruvate + Ammonia (R00220, EC 4.3.1.17, 4.3.1.19). Catalysed by L-serine dehydratase: M876_11295; threonine dehydratase: M876_14230.
  8-Amino-7-(carboxyamino)nonanoate <=> Dethiobiotin. 8-Amino-7-(carboxyamino)nonanoate + ATP <=> Dethiobiotin + ADP + Orthophosphate (R12934, EC 6.3.3.3). Catalysed by dethiobiotin synthetase: M876_03120.
  L-Glutamate + L-Cysteine <=> gamma-L-Glutamyl-L-cysteine. ATP + L-Glutamate + L-Cysteine <=> ADP + Orthophosphate + gamma-L-Glutamyl-L-cysteine (R00894, EC 6.3.2.2). Catalysed by glutamate---cysteine ligase / carboxylate-amine ligase: M876_14980.
  UDP-2-acetamido-2-deoxy-alpha-D-ribo-hex-3-uluronate <=> UDP-2-acetamido-3-amino-2,3-dideoxy-alpha-D-glucuronate. UDP-2-acetamido-2-deoxy-alpha-D-ribo-hex-3-uluronate + L-Glutamate <=> UDP-2-acetamido-3-amino-2,3-dideoxy-alpha-D-glucuronate + 2-Oxoglutarate (R10141, EC 2.6.1.98). Catalysed by UDP-2-acetamido-2-deoxy-ribo-hexuluronate aminotransferase: M876_07080.
  Decaprenol phosphate + UDP-N-acetyl-D-glucosamine <=> GlcNAc-pyrophosphoryldecaprenol. UDP-N-acetyl-D-glucosamine + Decaprenol phosphate <=> UMP + GlcNAc-pyrophosphoryldecaprenol (R12075, EC 2.7.8.35). Catalysed by UDP-GlcNAc:undecaprenyl-phosphate/decaprenyl-phosphate GlcNAc-1-phosphate transferase: M876_13840.
  (S)-Malate <=> Pyruvate + CO2. (S)-Malate + NADP+ <=> Pyruvate + CO2 + NADPH + H+ (R00216, EC 1.1.1.40). Catalysed by malate dehydrogenase (oxaloacetate-decarboxylating)(NADP+): M876_14275.
  alpha-Carotene <=> Zeinoxanthin. alpha-Carotene + 2 Reduced ferredoxin + H+ + Oxygen <=> Zeinoxanthin + 2 Oxidized ferredoxin + H2O (R07530, EC 1.14.15.24). Catalysed by beta-carotene 3-hydroxylase: M876_11750.
  Canthaxanthin <=> Phoenicoxanthin. Canthaxanthin + 2 Reduced ferredoxin + H+ + Oxygen <=> Phoenicoxanthin + 2 Oxidized ferredoxin + H2O (R07568, EC 1.14.15.24). Catalysed by beta-carotene 3-hydroxylase: M876_11750.
  Phoenicoxanthin <=> Astaxanthin. Phoenicoxanthin + 2 Reduced ferredoxin + H+ + Oxygen <=> Astaxanthin + 2 Oxidized ferredoxin + H2O (R07572, EC 1.14.15.24). Catalysed by beta-carotene 3-hydroxylase: M876_11750.
  Prephenate <=> 3-(4-Hydroxyphenyl)pyruvate. Prephenate + NAD+ <=> 3-(4-Hydroxyphenyl)pyruvate + CO2 + NADH + H+ (R01728, EC 1.3.1.12). Catalysed by prephenate dehydrogenase: M876_11280.
  Succinate semialdehyde <=> Succinate. Succinate semialdehyde + NAD+ + H2O <=> Succinate + NADH + H+ (R00713, EC 1.2.1.16). Catalysed by succinate-semialdehyde dehydrogenase / glutarate-semialdehyde dehydrogenase: M876_00615.
  Succinate semialdehyde <=> Succinate. Succinate semialdehyde + NADP+ + H2O <=> Succinate + NADPH + H+ (R00714, EC 1.2.1.16, 1.2.1.79). Catalysed by succinate-semialdehyde dehydrogenase / glutarate-semialdehyde dehydrogenase: M876_00615.
  alpha-D-Glucose 6-phosphate <=> D-Glucose 1-phosphate. D-Glucose 1-phosphate <=> alpha-D-Glucose 6-phosphate (R00959, EC 5.4.2.2). Catalysed by phosphoglucomutase: M876_10175.
  L-Arogenate <=> L-Phenylalanine. L-Arogenate <=> L-Phenylalanine + H2O + CO2 (R00691, EC 4.2.1.51). Catalysed by prephenate dehydratase: M876_07365.
  L-Glutamate 5-semialdehyde <=> L-Glutamate. L-Glutamate 5-semialdehyde + NADP+ + H2O <=> L-Glutamate + NADPH + H+ (R13148, EC 1.2.1.88). Catalysed by 1-pyrroline-5-carboxylate dehydrogenase: M876_03455.
  Hexadecanoic acid <=> Palmitoyl-CoA. ATP + Hexadecanoic acid + CoA <=> AMP + Palmitoyl-CoA + Diphosphate (R01280, EC 6.2.1.3). Catalysed by long-chain-fatty-acid---CoA ligase: M876_09215, M876_12895.
  Ubiquinone + NADH + H+ => Ubiquinol + NAD+. Ubiquinone + NADH + H+ + 4 H+ <=> Ubiquinol + NAD+ + 4 H+ (R11945, EC 7.1.1.2). Catalysed by NADH-quinone oxidoreductase subunit A: M876_02355; NADH-quinone oxidoreductase subunit B: M876_02350; NADH-quinone oxidoreductase subunit C: M876_02345; NADH-quinone oxidoreductase subunit D: M876_02340; NADH-quinone oxidoreductase subunit E: M876_02335; NADH-quinone oxidoreductase subunit F: M876_02330; NADH-quinone oxidoreductase subunit G: M876_02320; NADH-quinone oxidoreductase subunit H: M876_02315; NADH-quinone oxidoreductase subunit I: M876_02310; NADH-quinone oxidoreductase subunit J: M876_02305; NADH-quinone oxidoreductase subunit K: M876_02300; NADH-quinone oxidoreductase subunit L: M876_02295; NADH-quinone oxidoreductase subunit M: M876_02290; NADH-quinone oxidoreductase subunit N: M876_02285.
  D-Ribose 5-phosphate <=> 5-Phospho-alpha-D-ribose 1-diphosphate. ATP + D-Ribose 5-phosphate <=> AMP + 5-Phospho-alpha-D-ribose 1-diphosphate (R01049, EC 2.7.6.1). Catalysed by ribose-phosphate pyrophosphokinase: M876_16620.
  2-Oxoadipate <=> Glutaryl-CoA. 2-Oxoadipate + CoA + NAD+ <=> Glutaryl-CoA + CO2 + NADH + H+ (R01933, EC 1.2.1.-). Catalysed by dihydrolipoyl dehydrogenase: M876_02805, M876_09045, M876_09745; 2-oxoglutarate dehydrogenase E2 component (dihydrolipoamide succinyltransferase): M876_06865, M876_09320.
  Cadaverine <=> N-Hydroxycadaverine. Cadaverine + FADH2 + Oxygen <=> N-Hydroxycadaverine + FAD + H2O (R13598, EC 1.14.13.-). Catalysed by putrescine/cadaverine/1,3-diaminopropane N-hydroxylase: M876_08570.
  Malonyl-[acyl-carrier protein] + Hexadecanoyl-[acp] <=> 3-Oxostearoyl-[acp]. Hexadecanoyl-[acp] + Malonyl-[acyl-carrier protein] <=> 3-Oxostearoyl-[acp] + Acyl-carrier protein + CO2 (R07762, EC 2.3.1.179). Catalysed by 3-oxoacyl-[acyl-carrier-protein] synthase II: M876_00640, M876_05030, M876_05720.
  3-Oxostearoyl-[acp] <=> (3R)-3-Hydroxyoctadecanoyl-[acyl-carrier protein]. 3-Oxostearoyl-[acp] + NADPH + H+ <=> (3R)-3-Hydroxyoctadecanoyl-[acyl-carrier protein] + NADP+ (R07763, EC 1.1.1.100). Catalysed by 3-oxoacyl-[acyl-carrier protein] reductase: M876_17260.
  (2E)-Octadecenoyl-[acp] <=> Octadecanoyl-[acyl-carrier protein]. (2E)-Octadecenoyl-[acp] + NADH + H+ <=> Octadecanoyl-[acyl-carrier protein] + NAD+ (R07765, EC 1.3.1.9). Catalysed by enoyl-[acyl-carrier protein] reductase II: M876_04765.
  Retinol <=> Retinal. Retinol + NAD+ <=> Retinal + NADH + H+ (R02124, EC 1.1.1.1). Catalysed by alcohol dehydrogenase, propanol-preferring: M876_12785.
  Links beta-Carotene and Zeaxanthin. beta-Carotene + 4 Reduced ferredoxin + 2 H+ + 2 Oxygen <=> Zeaxanthin + 4 Oxidized ferredoxin + 2 H2O (R09747, EC 1.14.15.24). Catalysed by beta-carotene 3-hydroxylase: M876_11750.
  CoA <=> Acyl-carrier protein. CoA + Apo-[acyl-carrier protein] <=> Adenosine 3',5'-bisphosphate + Acyl-carrier protein (R01625, EC 2.7.8.-). Catalysed by 4'-phosphopantetheinyl transferase: M876_06720.
  Acyl-carrier protein <=> Pantetheine 4'-phosphate. Acyl-carrier protein + H2O <=> Pantetheine 4'-phosphate + Apo-[acyl-carrier protein] (R01623, EC 3.1.4.14). Catalysed by acyl carrier protein phosphodiesterase: M876_01435.
  Hexadecanoyl-[acp] <=> Hexadecenoyl-[acyl-carrier protein]. Hexadecanoyl-[acp] + 2 Reduced ferredoxin + Oxygen + 2 H+ <=> Hexadecenoyl-[acyl-carrier protein] + 2 Oxidized ferredoxin + 2 H2O (R08161, EC 1.14.19.2). Catalysed by acyl-[acyl-carrier protein] desaturase: M876_10150.
  Acetoacetyl-CoA <=> Acetoacetate. Succinyl-CoA + Acetoacetate <=> Succinate + Acetoacetyl-CoA (R00410, EC 2.8.3.5). Catalysed by 3-oxoacid CoA-transferase subunit A: M876_07230; 3-oxoacid CoA-transferase subunit B: M876_07225.
  Acetoacetyl-CoA <=> (S)-3-Hydroxybutanoyl-CoA. (S)-3-Hydroxybutanoyl-CoA + NADP+ <=> Acetoacetyl-CoA + NADPH + H+ (R01976, EC 1.1.1.157). Catalysed by 3-hydroxybutyryl-CoA dehydrogenase: M876_05150, M876_14430.
  Crotonoyl-CoA <=> Butanoyl-CoA. Butanoyl-CoA + NAD+ <=> Crotonoyl-CoA + NADH + H+ (R01171, EC 1.3.1.44). Catalysed by enoyl-[acyl-carrier protein] reductase / trans-2-enoyl-CoA reductase (NAD+): M876_11965.
  Episterol <=> 5,7,24(28)-Ergostatrienol. Episterol + 2 Ferrocytochrome b5 + Oxygen + 2 H+ <=> 5,7,24(28)-Ergostatrienol + 2 Ferricytochrome b5 + 2 H2O (R07505). Catalysed by Delta7-sterol 5-desaturase: M876_02940.
  Propanoyl-CoA <=> 2-Methylacetoacetyl-CoA. Propanoyl-CoA + Acetyl-CoA <=> CoA + 2-Methylacetoacetyl-CoA (R00927, EC 2.3.1.16). Catalysed by acetyl-CoA acyltransferase: M876_08235.
  Fumarate <=> L-Aspartate. L-Aspartate <=> Fumarate + Ammonia (R00490, EC 4.3.1.1). Catalysed by aspartate ammonia-lyase: aspA (M876_03880).
  L-Glutamate <=> L-Glutamine. L-Glutamine + H2O <=> L-Glutamate + Ammonia (R00256, EC 3.5.1.2, 6.3.5.5). Catalysed by glutaminase: M876_03650; carbamoyl-phosphate synthase large subunit: M876_07405; carbamoyl-phosphate synthase small subunit: M876_07395.
  2-Oxoglutaramate <=> 2-Oxoglutarate. 2-Oxoglutaramate + H2O <=> 2-Oxoglutarate + Ammonia (R00269, EC 3.5.1.3). Catalysed by omega-amidase: M876_17055.
  L-Glutamate <=> D-Glutamate (R00260, EC 5.1.1.3). Catalysed by glutamate racemase: M876_14095.
  2-Oxoglutarate <=> L-Glutamate. 2 L-Glutamate + NADP+ <=> L-Glutamine + 2-Oxoglutarate + NADPH + H+ (R00114, EC 1.4.1.13). Catalysed by glutamate synthase (NADPH) large chain: M876_10000; glutamate synthase (NADPH) small chain: gltD.
  L-Glutamate <=> (S)-1-Pyrroline-5-carboxylate. (S)-1-Pyrroline-5-carboxylate + NAD+ + 2 H2O <=> L-Glutamate + NADH + H+ (R00707, EC 1.2.1.88). Catalysed by 1-pyrroline-5-carboxylate dehydrogenase: M876_03455.
  (4R)-4-Hydroxy-2-oxoglutarate <=> L-erythro-4-Hydroxyglutamate. L-erythro-4-Hydroxyglutamate + 2-Oxoglutarate <=> (4R)-4-Hydroxy-2-oxoglutarate + L-Glutamate (R05052, EC 2.6.1.1). Catalysed by aspartate aminotransferase: M876_01805, M876_08455, M876_10170.
